Organism: Bos taurus
Category: Metabolic

## Description
A triglyceride (TG, triacylglycerol, TAG, or triacylglyceride) is an ester derived from glycerol and three fatty acids. Triglycerides are the main constituents of body fat in humans and other animals, as well as vegetable fat. They are also present in the blood to enable the bidirectional transference of adipose fat and blood glucose from the liver, and are a major component of human skin oils (Wikipedia). De novo biosynthesis of triglycerides is also known as the phosphatidic acid pathway, and it is mainly associated with the liver and adipose tissue. All membrane-localized enzymes are coloured dark green in the image. First, dihydroxyacetone phosphate (or glycerone phosphate) from glycolysis is used by the cytosolic enzyme glycerol-3-phosphate dehydrogenase [NAD(+)] to synthesize sn-glycerol 3-phosphate. Second, the mitochondrial outer membrane enzyme glycerol-3-phosphate acyltransferase esterifies an acyl-group to the sn-1 position of sn-glycerol 3-phosphate to form 1-acyl-sn-glycerol 3-phosphate (lysophosphatidic acid or LPA). The next three steps are localized to the endoplasmic reticulum membrane. The enzyme 1-acyl-sn-glycerol-3-phosphate acyltransferase converts LPA into phosphatidic acid (1,2-diacyl-sn-glycerol 3-phosphate) by esterifying an acyl-group to the sn-2 position of the glycerol backbone. Next, magnesium-dependent phosphatidate phosphatase catalyzes the conversion of phosphatidic acid into diacylglycerol. Last, the enzyme diacylglycerol O-acyltransferase synthesizes triacylglycerol from diacylglycerol and a fatty acyl-CoA.

## Reactions and transport
1. NADH + Dihydroxyacetone phosphate + Hydrogen Ion => NAD + Glycerol 3-phosphate; catalyst: Glycerol-3-phosphate dehydrogenase [NAD(+)], cytoplasmic (GPD1)
2. Isodocosanoyl-CoA + Glycerol 3-phosphate => Coenzyme A + LPA(i-22:0/0:0); catalyst: Dihydroxyacetone phosphate acyltransferase (GNPAT)
3. Transport: LPA(i-22:0/0:0) [Mitochondrial Outer Membrane] => LPA(i-22:0/0:0) [Endoplasmic Reticulum Membrane]
4. Anteisopentadecanoyl-CoA + LPA(i-22:0/0:0) => Coenzyme A + PA(i-22:0/a-15:0); catalyst: 1-acyl-sn-glycerol-3-phosphate acyltransferase alpha (AGPAT1)
5. Water + PA(i-22:0/a-15:0) => DG(i-22:0/a-15:0/0:0) + Phosphate; catalyst: Lipin 1 (LPIN1)
6. DG(i-22:0/a-15:0/0:0) + Isododecanoyl-CoA => Coenzyme A + TG(i-22:0/a-15:0/i-12:0); catalyst: Diacylglycerol O-acyltransferase 1 (DGAT1)

## Linked pathways
Glycolysis via Dihydroxyacetone phosphate

## Proteins
Glycerol-3-phosphate dehydrogenase [NAD(+)], cytoplasmic (GPD1, Q5EA88); Dihydroxyacetone phosphate acyltransferase (GNPAT, A4IF87); Lipin 1 (LPIN1, E1BPE8); Diacylglycerol O-acyltransferase 1 (DGAT1, Q8MK44); 1-acyl-sn-glycerol-3-phosphate acyltransferase alpha (AGPAT1, Q95JH2)

## Metabolites
Anteisopentadecanoyl-CoA; Coenzyme A; DG(i-22:0/a-15:0/0:0); Dihydroxyacetone phosphate; Glycerol 3-phosphate; Hydrogen Ion; Isodocosanoyl-CoA; Isododecanoyl-CoA; LPA(i-22:0/0:0); NAD; NADH; PA(i-22:0/a-15:0); Phosphate; TG(i-22:0/a-15:0/i-12:0); Water

Pathway: De Novo Triacylglycerol Biosynthesis TG(i-22:0/a-15:0/i-12:0) (SMP0111604, PW112647)